One subsystem of 16bestgem Ectocarpus sp6 SP, a genome-scale metabolic model of Ectocarpus: 5 reactions and 45 genes.

1. 1,6-Diphosphofructose aldolase
   β-D-fructofuranose 1,6-bisphosphate <-> D-glyceraldehyde 3-phosphate + glycerone phosphate  (cytosol)
   Genes: (Ecto_sp6_S_contig27_8200_1) or (Ecto_sp6_S_contig64_15276_1) or (Ecto_sp6_S_contig115_1728_1) or (Ecto_sp6_S_contig10_429_1) or (Ecto_sp6_S_contig9_18157_1) or (Ecto_sp6_S_contig39_11072_1) or (Ecto_sp6_S_contig41_11887_1) or (Ecto_sp6_S_contig23_7218_1) or (Ecto_sp6_S_contig104_961_1) or (Ecto_sp6_S_contig10_519_1) or (Ecto_sp6_S_contig41_11887_1 and Ecto_sp6_S_contig9_18157_1) or (Ecto_sp6_S_contig43_12245_1)

2. D-Glyceraldehyde-3-phosphate:NAD+ oxidoreductase(phosphorylating)
   NAD+ + D-glyceraldehyde 3-phosphate + phosphate <-> H+ + 3-phospho-D-glyceroyl phosphate + NADH  (cytosol)
   Genes: (Ecto_sp6_S_contig136_3276_1) or (Ecto_sp6_S_contig71_16279_1) or (Ecto_sp6_S_contig95_18599_1) or (Ecto_sp6_S_contig65_15366_1) or (Ecto_sp6_S_contig12_2167_1) or (Ecto_sp6_S_contig62_15058_1) or (Ecto_sp6_S_contig136_3276_1 and Ecto_sp6_S_contig71_16279_1) or (Ecto_sp6_S_contig43_12181_1)

3. ATP:3-phospho-D-glycerate 1-phosphotransferase
   3-phospho-D-glycerate + ATP <-> 3-phospho-D-glyceroyl phosphate + ADP  (cytosol)
   Genes: (Ecto_sp6_S_contig3_8855_1 and Ecto_sp6_S_contig263_8068_1) or (Ecto_sp6_S_contig46_12717_1) or (Ecto_sp6_S_contig21_6532_1) or (Ecto_sp6_S_contig9_18250_1) or (Ecto_sp6_S_contig7_16045_1) or (Ecto_sp6_S_contig88_17866_1) or (Ecto_sp6_S_contig85_17681_1) or (Ecto_sp6_S_contig46_12717_1 and Ecto_sp6_S_contig7_16045_1) or (Ecto_sp6_S_contig20_6304_1 and Ecto_sp6_S_contig85_17681_1 and Ecto_sp6_S_contig20_6305_1) or (Ecto_sp6_S_contig39_11115_1) or (Ecto_sp6_S_contig88_17866_1 and Ecto_sp6_S_contig88_17865_1) or (Ecto_sp6_S_contig88_17865_1)

4. D-fructose 1,6-diphosphatase
   β-D-fructofuranose 1,6-bisphosphate + H2O -> β-D-fructofuranose 6-phosphate + phosphate  (cytosol)
   Genes: (Ecto_sp6_S_contig12_2195_1) or (Ecto_sp6_S_contig32_9644_1) or (Ecto_sp6_S_contig1_288_1) or (Ecto_sp6_S_contig32_9644_1 and Ecto_sp6_S_contig12_2195_1) or (Ecto_sp6_S_contig121_2301_1) or (Ecto_sp6_S_contig45_12550_1) or (Ecto_sp6_S_contig118_1871_1) or (Ecto_sp6_S_contig47_12806_1) or (Ecto_sp6_S_contig33_9974_1)

5. beta-D-Glucose 6-phosphate ketol-isomerase
   α-D-glucose 6-phosphate <-> β-D-fructofuranose 6-phosphate  (cytosol)
   Genes: (Ecto_sp6_S_contig276_8315_1 and Ecto_sp6_S_contig8_16970_1) or (Ecto_sp6_S_contig145_3831_1 and Ecto_sp6_S_contig291_8710_1) or (Ecto_sp6_S_contig171_5008_1) or (Ecto_sp6_S_contig8_17175_1) or (Ecto_sp6_S_contig171_5008_1 and Ecto_sp6_S_contig291_8710_1 and Ecto_sp6_S_contig145_3831_1) or (Ecto_sp6_S_contig145_3831_1) or (Ecto_sp6_S_contig291_8710_1) or (Ecto_sp6_S_contig291_8709_1)

Subsystem: sucrose biosynthesis I (from photosynthesis)